Valine, leucine and isoleucine biosynthesis in Bacillus sp. OK048
Subsystem of 1882761.0 (lanl/friendlyNets), a genome-scale metabolic model of Bacillus sp. OK048. It holds 11 reactions and 13 genes.
The model file names no subsystems; reactions are grouped by the subsystem or pathway that their identifiers have in BiGG, VMH, KEGG or MetaCyc, so a group may be only a fragment of its pathway.

1. acetyl-CoA:3-methyl-2-oxobutanoate C-acetyltransferase (thioester-hydrolysing, carboxymethyl-forming) (rxn00902_c0), EC 2.3.3.13, 4.1.3.12
   H2O + Acetyl-CoA + 3-Methyl-2-oxobutanoate → 2-Isopropylmalate + CoA + H+  (cytosol)
   Genes: SDN34427.1 or SDL96568.1 or SDM59393.1

2. 2-Isopropylmalate hydro-lyase (rxn02789_c0), EC 4.2.1.33
   2-Isopropylmalate ⇌ H2O + 2-Isopropylmaleate  (cytosol)
   Genes: (SDM59492.1 and SDM59464.1) or SDM59464.1 or SDM59492.1

3. 3-Isopropylmalate hydro-lyase (rxn02811_c0), EC 4.2.1.33
   3-Isopropylmalate ⇌ 2-Isopropylmaleate + H2O  (cytosol)
   Genes: (SDM59492.1 and SDM59464.1) or SDM59464.1 or SDM59492.1

4. (R)-2,3-Dihydroxy-3-methylpentanoate:NADP+ oxidoreductase (isomerizing) (rxn03435_c0), EC 1.1.1.86
   2,3-Dihydroxy-3-methylvalerate + NADP ⇌ (R)-3-Hydroxy-3-methyl-2-oxopentanoate + NADPH + H+  (cytosol)
   Genes: SDM59366.1

5. 3-Isopropylmalate:NAD+ oxidoreductase (rxn03062_c0), EC 1.1.1.85
   NAD + 3-Isopropylmalate ⇌ 2-isopropyl-3-oxosuccinate + NADH + H+  (cytosol)
   Genes: SDM59428.1

6. 2-Oxo-4-methyl-3-carboxypentanoate decarboxylation (rxn01208_c0)
   H+ + 2-isopropyl-3-oxosuccinate → CO2 + 4MOP  (cytosol)

7. L-Isoleucine:NAD+ oxidoreductase(deaminating) (rxn01573_c0), EC 1.4.1.9
   H2O + NAD + L-Isoleucine ⇌ NADH + NH3 + H+ + 3MOP  (cytosol)
   Genes: SDM13858.1

8. (R)-2,3-Dihydroxy-3-methylpentanoate hydro-lyase (rxn03437_c0), EC 4.2.1.9
   2,3-Dihydroxy-3-methylvalerate → H2O + 3MOP  (cytosol)
   Genes: SDM59241.1

9. (2R,3S)-3-methylmalate:NAD+ oxidoreductase (rxn00735_c0), EC 1.1.1.85
   NADH + CO2 + 2-Oxobutyrate ⇌ D-erythro-3-Methylmalate + NAD  (cytosol)
   Genes: SDM59428.1

10. (R)-2,3-Dihydroxy-3-methylbutanoate:NADP+ oxidoreductase (isomerizing) (rxn03068_c0), EC 1.1.1.86
   NADP + 2,3-Dihydroxy-isovalerate ⇌ 2-Oxo-3-hydroxyisovalerate + NADPH + H+  (cytosol)
   Genes: SDM59366.1

11. pyruvate:2-oxobutanoate acetaldehydetransferase (decarboxylating) (rxn08043_c0), EC 2.2.1.6
   Pyruvate + H+ + 2-Oxobutyrate → 2-Aceto-2-hydroxybutanoate + CO2  (cytosol)
   Genes: SDL98273.1 or SDM15398.1 or SDM59299.1 or SDM59332.1